One subsystem of GCA_013009555.1 (dienerlab/2026_strain_course), a genome-scale metabolic model of an organism or community that the file does not name: 17 reactions and 3 genes.

1. ATP:2'-deoxy-5-hydroxymethylcytidine-5'-diphosphate phosphotransferase, EC 2.7.4.6
   ATP + 2'-Deoxy-5-hydroxymethylcytidine-5'-diphosphate <=> ADP + 2'-Deoxy-5-hydroxymethylcytidine-5'-triphosphate  (cytosol)
   Genes: CP046176_1_3701

2. ATP:UDP phosphotransferase, EC 2.7.4.6
   ATP + UDP <=> ADP + UTP  (cytosol)
   Genes: CP046176_1_3701

3. ATP:GDP phosphotransferase, EC 2.7.4.6
   ATP + GDP <=> ADP + GTP  (cytosol)
   Genes: CP046176_1_3701

4. ATP:nucleoside-diphosphate phosphotransferase, EC 2.7.4.6
   ATP + NDP <=> ADP + NTP  (cytosol)
   Genes: CP046176_1_3701

5. ATP:CDP phosphotransferase, EC 2.7.4.6
   ATP + CDP <=> ADP + CTP  (cytosol)
   Genes: CP046176_1_3701

6. ATP:IDP phosphotransferase, EC 2.7.4.6
   ATP + IDP <=> ADP + ITP  (cytosol)
   Genes: CP046176_1_3701

7. ATP:dTDP phosphotransferase, EC 2.7.4.6
   ATP + dTDP <=> ADP + TTP  (cytosol)
   Genes: CP046176_1_3701

8. ATP:dIDP phosphotransferase, EC 2.7.4.6
   ATP + dIDP <=> ADP + dITP  (cytosol)
   Genes: CP046176_1_3701

9. ATP:dADP phosphotransferase, EC 2.7.4.6
   ATP + dADP <=> ADP + dATP  (cytosol)
   Genes: CP046176_1_3701

10. ATP:dGDP phosphotransferase, EC 2.7.4.6
   ATP + dGDP <=> ADP + dGTP  (cytosol)
   Genes: CP046176_1_3701

11. ATP:dCDP phosphotransferase, EC 2.7.4.6
   ATP + dCDP <=> ADP + dCTP  (cytosol)
   Genes: CP046176_1_3701

12. ATP:dUDP phosphotransferase, EC 2.7.4.6
   ATP + dUDP <=> ADP + dUTP  (cytosol)
   Genes: CP046176_1_3701

13. 2'-Deoxyadenosine 5'-diphosphate:oxidized-thioredoxin 2'-oxidoreductase, EC 1.17.4.1
   ADP + trdrd => H2O + dADP + trdox  (cytosol)
   Genes: CP046176_1_2140 and CP046176_1_2141

14. 2'-Deoxyribonucleoside diphosphate:oxidized-thioredoxin 2'-oxidoreductase, EC 1.17.4.1
   H2O + trdox + 2'-Deoxyribonucleoside diphosphate <=> trdrd + Ribonucleoside diphosphate  (cytosol)
   Genes: CP046176_1_2140 and CP046176_1_2141

15. 2'-Deoxyguanosine 5'-diphosphate:oxidized-thioredoxin 2'-oxidoreductase, EC 1.17.4.1
   GDP + trdrd => H2O + dGDP + trdox  (cytosol)
   Genes: CP046176_1_2140 and CP046176_1_2141

16. 2'-Deoxyuridine 5'-diphosphate:oxidized-thioredoxin 2'-oxidoreductase, EC 1.17.4.1
   UDP + trdrd => H2O + dUDP + trdox  (cytosol)
   Genes: CP046176_1_2140 and CP046176_1_2141

17. 2'-Deoxycytidine diphosphate:oxidized-thioredoxin 2'-oxidoreductase, EC 1.17.4.1
   CDP + trdrd => H2O + dCDP + trdox  (cytosol)
   Genes: CP046176_1_2140 and CP046176_1_2141

Genes: CP046176_1_3701, CP046176_1_2140, CP046176_1_2141

Subsystem: guanosine deoxyribonucleotides de novo biosynthesis I